Path2Models BMID000000140876: Glycolysis / Gluconeogenesis
Organism: Amycolatopsis mediterranei S699
42 reactions and 57 genes.
The model assigns no subsystems; reactions are grouped by the KEGG pathway of their KEGG reaction, so a group may be only a fragment of its pathway. Arrows are two-way because the pipeline did not curate directions.

1. D-fructose-1,6-bisphosphate D-glyceraldehyde-3-phosphate-lyase (glycerone-phosphate-forming), EC 4.1.2.13
   D-fructofuranose 1,6-bisphosphate(4-) <=> D-glyceraldehyde 3-phosphate + glycerone phosphate  (intracellular)
   Genes: RAM_RS19720 [RAM_19990] or fbaA [RAM_46720]

2. D-glyceraldehyde-3-phosphate:NAD+ oxidoreductase (phosphorylating), EC 1.2.1.12, 1.2.1.13, 1.2.1.59
   H(+) + NADH(2-) + 3-phosphonato-D-glyceroyl phosphate(4-) <=> D-glyceraldehyde 3-phosphate + NAD(+) + phosphate  (intracellular)
   Genes: gap [RAM_14220]

3. D-glyceraldehyde-3-phosphate aldose-ketose-isomerase, EC 5.3.1.1
   glycerone phosphate <=> D-glyceraldehyde 3-phosphate  (intracellular)
   Genes: tpiA [RAM_14230]

4. D-glyceraldehyde-3-phosphate:NADP+ oxidoreductase (phosphorylating), EC 1.2.1.13, 1.2.1.59
   H(+) + 3-phosphonato-D-glyceroyl phosphate(4-) + NADPH <=> NADP(+) + D-glyceraldehyde 3-phosphate + phosphate  (intracellular)
   Genes: gap [RAM_14220]

5. Ethanol:NADP+ oxidoreductase, EC 1.1.1.1, 1.1.1.184, 1.1.1.191, 1.1.1.2, 1.1.1.21, 1.1.1.215, 1.1.1.263, 1.1.1.265, 1.1.1.283, 1.1.1.71, 1.1.1.72, 1.1.1.79, 1.1.1.91
   H(+) + NADPH + acetaldehyde <=> ethanol + NADP(+)  (intracellular)
   Genes: RAM_RS17350 [RAM_17550] or RAM_RS21745 [RAM_22045]

6. ethanol:NAD+ oxidoreductase, EC 1.1.1.1, 1.1.1.6, 1.1.1.71, 1.1.1.78
   H(+) + NADH(2-) + acetaldehyde <=> ethanol + NAD(+)  (intracellular)
   Genes: RAM_RS17350 [RAM_17550] or RAM_RS21745 [RAM_22045]

7. ethanol:cytochrome c oxidoreductase, EC 1.1.2.8
   2 H(+) + 2 ferrocytochrome c + acetaldehyde <=> 2 ferricytochrome c + ethanol  (intracellular)
   Genes: RAM_RS17350 [RAM_17550] or RAM_RS21745 [RAM_22045]

8. ethanol:cytochrome c oxidoreductase, EC 1.1.2.7
   2 H(+) + 2 a reduced cytochrome cL + acetaldehyde <=> ethanol + 2 Cytochrome cL  (intracellular)
   Genes: RAM_RS17350 [RAM_17550] or RAM_RS21745 [RAM_22045]

9. enzyme N6-(dihydrolipoyl)lysine:NAD+ oxidoreductase, EC 1.8.1.4
   H(+) + NADH(2-) + Enzyme N6-(lipoyl)lysine <=> dihydrolipoylprotein + NAD(+)  (intracellular)
   Genes: RAM_RS04665 [RAM_04690] or RAM_RS10565 [RAM_10650] or lpdA [RAM_11050] or lpdA [RAM_35575] or RAM_RS02750 [RAM_02770] or RAM_RS02755 [RAM_02775] or sucB [RAM_11045] or RAM_RS35845 [RAM_36570] or RAM_RS10015 [RAM_10070] or aceE [RAM_10740] or RAM_RS38120 [RAM_38890] or RAM_RS38125 [RAM_38895] or pdhA [RAM_38900] or pdhA [RAM_47265] or RAM_RS46405 [RAM_47270] or RAM_RS46410 [RAM_47275]

10. acetyl-CoA:enzyme N6-(dihydrolipoyl)lysine S-acetyltransferase, EC 2.3.1.12
   dihydrolipoylprotein + acetyl-CoA(4-) <=> CoA + [Dihydrolipoyllysine-residue acetyltransferase] S-acetyldihydrolipoyllysine  (intracellular)
   Genes: RAM_RS38120 [RAM_38890] or RAM_RS46410 [RAM_47275] or RAM_RS04665 [RAM_04690] or RAM_RS10015 [RAM_10070] or RAM_RS10565 [RAM_10650] or aceE [RAM_10740] or lpdA [RAM_11050] or lpdA [RAM_35575] or RAM_RS38125 [RAM_38895] or pdhA [RAM_38900] or pdhA [RAM_47265] or RAM_RS46405 [RAM_47270]

11. R03270, EC 1.2.4.1
   H(+) + [Dihydrolipoyllysine-residue acetyltransferase] S-acetyldihydrolipoyllysine + Thiamine diphosphate <=> 2-Hydroxyethyl-ThPP + Enzyme N6-(lipoyl)lysine  (intracellular)
   Genes: RAM_RS10015 [RAM_10070] or aceE [RAM_10740] or RAM_RS38125 [RAM_38895] or pdhA [RAM_38900] or pdhA [RAM_47265] or RAM_RS46405 [RAM_47270] or RAM_RS04665 [RAM_04690] or RAM_RS10565 [RAM_10650] or lpdA [RAM_11050] or lpdA [RAM_35575] or RAM_RS38120 [RAM_38890] or RAM_RS46410 [RAM_47275]

12. pyruvate:thiamin diphosphate acetaldehydetransferase (decarboxylating), EC 1.2.4.1, 2.2.1.6, 4.1.1.1
   H(+) + H(+) + pyruvate + Thiamine diphosphate <=> CO(2) + 2-Hydroxyethyl-ThPP  (intracellular)
   Genes: RAM_RS10015 [RAM_10070] or aceE [RAM_10740] or RAM_RS38125 [RAM_38895] or pdhA [RAM_38900] or pdhA [RAM_47265] or RAM_RS46405 [RAM_47270] or RAM_RS01725 [RAM_01730] or RAM_RS08500 [RAM_08560] or ilvN [RAM_08565] or RAM_RS13210 [RAM_13320] or RAM_RS15205 [RAM_15345] or RAM_RS22945 [RAM_23275] or RAM_RS39585 [RAM_40400] or RAM_RS39705 [RAM_40515] or RAM_RS04665 [RAM_04690] or RAM_RS10565 [RAM_10650] or lpdA [RAM_11050] or lpdA [RAM_35575] or RAM_RS38120 [RAM_38890] or RAM_RS46410 [RAM_47275]

13. GTP:oxaloacetate carboxy-lyase (adding GTP;phosphoenolpyruvate-forming), EC 4.1.1.32
   H(+) + oxaloacetate + GTP <=> CO(2) + GDP(2-) + phosphoenolpyruvate  (intracellular)
   Genes: RAM_RS46580 [RAM_47455]

14. ITP:oxaloacetate carboxy-lyase (adding ITP; phosphoenolpyruvate-forming), EC 4.1.1.32, 4.1.1.49
   H(+) + CO(2) + phosphoenolpyruvate + IDP <=> ITP(3-) + oxaloacetate  (intracellular)
   Genes: RAM_RS46580 [RAM_47455]

15. ATP:oxaloacetate carboxy-lyase (transphosphorylating;phosphoenolpyruvate-forming), EC 4.1.1.49
   CO(2) + ADP + phosphoenolpyruvate <=> ATP + oxaloacetate  (intracellular)
   Genes: RAM_RS46580 [RAM_47455]

16. pyruvate:ferredoxin 2-oxidoreductase (CoA-acetylating), EC 1.2.7.-, 1.2.7.1
   H(+) + CO(2) + reduced ferredoxin + acetyl-CoA(4-) <=> CoA + oxidized ferredoxin + pyruvate  (intracellular)
   Genes: RAM_RS04665 [RAM_04690] or RAM_RS10015 [RAM_10070] or RAM_RS10565 [RAM_10650] or aceE [RAM_10740] or lpdA [RAM_11050] or lpdA [RAM_35575] or RAM_RS38120 [RAM_38890] or RAM_RS38125 [RAM_38895] or pdhA [RAM_38900] or pdhA [RAM_47265] or RAM_RS46405 [RAM_47270] or RAM_RS46410 [RAM_47275]

17. ATP:pyruvate 2-O-phosphotransferase, EC 2.7.1.40
   pyruvate + ATP <=> H(+) + ADP + phosphoenolpyruvate  (intracellular)
   Genes: pyk [RAM_12555] or ndk [RAM_34440] or RAM_RS27240 [RAM_27645]

18. 2-phospho-D-glycerate hydro-lyase (phosphoenolpyruvate-forming), EC 4.2.1.11
   H2O + phosphoenolpyruvate <=> 2-phospho-D-glycerate  (intracellular)
   Genes: eno [RAM_41830] or eno [RAM_42110]

19. 2-Phospho-D-glycerate 2,3-phosphomutase, EC 5.4.2.1, 5.4.2.4
   3-phospho-D-glycerate <=> 2-phospho-D-glycerate  (intracellular)
   Genes: RAM_RS00915 [RAM_00925] or RAM_RS02335 [RAM_02345] or RAM_RS05915 [RAM_05960] or RAM_RS27710 [RAM_28120] or RAM_RS30670 [RAM_31260] or RAM_RS33650 [RAM_34335] or RAM_RS40125 [RAM_40945] or RAM_RS43745 [RAM_44580]

20. (S)-Lactate:NAD+ oxidoreductase, EC 1.1.1.27
   H(+) + NADH(2-) + pyruvate <=> (S)-lactate + NAD(+)  (intracellular)
   Genes: RAM_RS10650 [RAM_10735]

21. ATP:D-fructose-6-phosphate 1-phosphotransferase, EC 2.7.1.11
   H(+) + D-fructofuranose 1,6-bisphosphate(4-) + ADP <=> ATP + beta-D-fructofuranose 6-phosphate(2-)  (intracellular)
   Genes: RAM_RS12405 [RAM_12510] or glpX [RAM_41410]

22. D-Fructose-1,6-bisphosphate 1-phosphohydrolase, EC 3.1.3.11
   H2O + D-fructofuranose 1,6-bisphosphate(4-) <=> beta-D-fructofuranose 6-phosphate(2-) + phosphate  (intracellular)
   Genes: glpX [RAM_41410] or RAM_RS12405 [RAM_12510]

23. alpha-D-Glucose 6-phosphate ketol-isomerase, EC 5.3.1.9
   beta-D-fructofuranose 6-phosphate(2-) <=> alpha-D-glucose 6-phosphate(2-)  (intracellular)
   Genes: RAM_RS14145 [RAM_14265]

24. Protein-N(pai)-phosphohistidine:sugar N(pai)-phosphotransferase, EC 2.7.1.69
   2 H(+) + alpha-D-glucose 6-phosphate(2-) + Protein histidine <=> D-glucopyranose + Protein N(pi)-phospho-L-histidine  (intracellular)
   Genes: RAM_RS13750 [RAM_13870]

25. Protein-N(pai)-phosphohistidine:sugar N(pai)-phosphotransferase, EC 2.7.1.69
   2 H(+) + arbutin 6-phosphate + Protein histidine <=> hydroquinone O-beta-D-glucopyranoside + Protein N(pi)-phospho-L-histidine  (intracellular)
   Genes: RAM_RS13750 [RAM_13870]

26. Protein-N(pai)-phosphohistidine:sugar N(pai)-phosphotransferase, EC 2.7.1.69
   2 H(+) + salicin-6-phosphate + Protein histidine <=> salicin + Protein N(pi)-phospho-L-histidine  (intracellular)
   Genes: RAM_RS13750 [RAM_13870]

27. alpha-D-Glucose 6-phosphate ketol-isomerase, EC 5.1.3.15, 5.3.1.9
   alpha-D-glucose 6-phosphate(2-) <=> beta-D-glucose 6-phosphate(2-)  (intracellular)
   Genes: RAM_RS14145 [RAM_14265]

28. D-glucose-6-phosphate aldose-ketose-isomerase, EC 5.3.1.9
   beta-D-fructofuranose 6-phosphate(2-) <=> beta-D-glucose 6-phosphate(2-)  (intracellular)
   Genes: RAM_RS14145 [RAM_14265]

29. ATP:beta-D-glucose 6-phosphotransferase, EC 2.7.1.1, 2.7.1.2
   H(+) + beta-D-glucose 6-phosphate(2-) + ADP <=> beta-D-glucose + ATP  (intracellular)
   Genes: RAM_RS12360 [RAM_12465] or RAM_RS17205 [RAM_17405] or RAM_RS35400 [RAM_36125] or ppgK [RAM_13220]

30. D-glucose 1-epimerase, EC 5.1.3.3
   beta-D-glucose <=> alpha-D-glucose  (intracellular)
   Genes: RAM_RS16915 [RAM_17100]

31. ATP:alpha-D-glucose 6-phosphotransferase, EC 2.7.1.1, 2.7.1.2
   H(+) + alpha-D-glucose 6-phosphate(2-) + ADP <=> ATP + alpha-D-glucose  (intracellular)
   Genes: RAM_RS12360 [RAM_12465] or RAM_RS17205 [RAM_17405] or RAM_RS35400 [RAM_36125] or ppgK [RAM_13220]

32. Polyphosphate:D-glucose 6-phosphotransferase, EC 2.7.1.63
   an oligophosphate + alpha-D-glucose <=> an oligophosphate + alpha-D-glucose 6-phosphate(2-)  (intracellular)
   Genes: ppgK [RAM_13220] or RAM_RS12360 [RAM_12465] or RAM_RS17205 [RAM_17405] or RAM_RS35400 [RAM_36125]

33. Polyphosphate:D-glucose 6-phosphotransferase, EC 2.7.1.63
   beta-D-glucose + an oligophosphate <=> an oligophosphate + beta-D-glucose 6-phosphate(2-)  (intracellular)
   Genes: ppgK [RAM_13220] or RAM_RS12360 [RAM_12465] or RAM_RS17205 [RAM_17405] or RAM_RS35400 [RAM_36125]

34. Arbutin 6-phosphate glucohydrolase, EC 3.2.1.86
   H2O + arbutin 6-phosphate <=> hydroquinone + beta-D-glucose 6-phosphate(2-)  (intracellular)
   Genes: RAM_RS05830 [RAM_05875] or RAM_RS06770 [RAM_06805]

35. Salicin 6-phosphate glucohydrolase, EC 3.2.1.86
   H2O + salicin-6-phosphate <=> salicyl alcohol + beta-D-glucose 6-phosphate(2-)  (intracellular)
   Genes: RAM_RS05830 [RAM_05875] or RAM_RS06770 [RAM_06805]

36. ADP:D-glucose 6-phosphotransferase, EC 2.7.1.147
   H(+) + AMP + beta-D-glucose 6-phosphate(2-) <=> beta-D-glucose + ADP  (intracellular)
   Genes: RAM_RS12360 [RAM_12465] or ppgK [RAM_13220] or RAM_RS17205 [RAM_17405] or RAM_RS35400 [RAM_36125]

37. alpha-D-Glucose 6-phosphate phosphohydrolase, EC 3.1.3.9
   H2O + alpha-D-glucose 6-phosphate(2-) <=> phosphate + alpha-D-glucose  (intracellular)
   Genes: RAM_RS12360 [RAM_12465] or ppgK [RAM_13220] or RAM_RS17205 [RAM_17405] or RAM_RS35400 [RAM_36125]

38. ADP:D-glucose 6-phosphotransferase, EC 2.7.1.147
   H(+) + AMP + alpha-D-glucose 6-phosphate(2-) <=> ADP + alpha-D-glucose  (intracellular)
   Genes: RAM_RS12360 [RAM_12465] or ppgK [RAM_13220] or RAM_RS17205 [RAM_17405] or RAM_RS35400 [RAM_36125]

39. ADP:D-fructose-6-phosphate 1-phosphotransferase, EC 2.7.1.146
   H(+) + AMP + D-fructofuranose 1,6-bisphosphate(4-) <=> ADP + beta-D-fructofuranose 6-phosphate(2-)  (intracellular)
   Genes: RAM_RS12405 [RAM_12510] or glpX [RAM_41410]

40. ATP:3-phospho-D-glycerate 1-phosphotransferase, EC 2.7.2.3
   3-phosphonato-D-glyceroyl phosphate(4-) + ADP <=> 3-phospho-D-glycerate + ATP  (intracellular)
   Genes: RAM_RS14105 [RAM_14225]

41. Acetate:CoA ligase (AMP-forming), EC 6.2.1.1
   diphosphate(3-) + AMP + acetyl-CoA(4-) <=> CoA + acetate + ATP  (intracellular)
   Genes: RAM_RS25060 [RAM_25435] or RAM_RS26820 [RAM_27210] or acs [RAM_45240]

42. Acetate:CoA ligase (ADP-forming), EC 6.2.1.13
   CoA + acetate + ATP <=> acetyl-CoA(4-) + ADP + phosphate  (intracellular)
   Genes: RAM_RS25060 [RAM_25435] or RAM_RS26820 [RAM_27210] or acs [RAM_45240]